One subsystem of AGORA2 Salmonella enterica subsp enterica serovar Montevideo str 413180, a genome-scale metabolic model of Salmonella enterica subsp enterica serovar Montevideo str 413180, version 2.01: 5 reactions and 5 genes.

1. 6-phospho-3-hexuloisomerase, EC 5.3.1.27
   D-arabino-6-Phospho-hex-3-ulose <=> D-Fructose 6-phosphate  (cytosol)
   Genes: WP_001149561.1 or QX48_RS13725

2. alpha,beta-Dihydroxyethyl-TPP:formaldehyde glycolaldehydetransferase
   alpha,beta-Dihydroxyethyl-ThDP + formaldehyde <=> glycerone + H+ + Thiamine diphosphate  (cytosol)
   Genes: WP_000006768.1

3. D-Xylulose-5-phosphate:formaldehyde glycolaldehydetransferase
   formaldehyde + D-xylulose 5-phosphate(2-) <=> glycerone + Glyceraldehyde 3-phosphate  (cytosol)
   Genes: WP_000006768.1

4. formaldehyde dehydrogenase, EC 1.1.1, 1.1.1.284
   hydroxymethylglutathione + NAD+ <=> S-formylglutathionate(1-) + H+ + NADH  (cytosol)
   Genes: QX48_RS19395

5. S-(hydroxymethyl)glutathione:NADP+ oxidoreductase, EC 1.1.1.284
   S-(hydroxymethyl)glutathione(1-) + NADP+ <=> S-formylglutathionate(1-) + H+ + NADPH  (cytosol)
   Genes: WP_000646115.1 or QX48_RS19395

Genes: WP_001149561.1, QX48_RS13725, WP_000006768.1, QX48_RS19395, WP_000646115.1

Subsystem: Methane metabolism